Cardiolipin Biosynthesis CL(18:1(9Z)/20:2(11Z,14Z)/22:5(4Z,7Z,10Z,13Z,16Z)/16:0) (SMP0653930)

Organism: Rattus norvegicus
Category: Metabolite Pathway / Metabolic
Propagated by homology from SMP0215296

Summary:
Cardiolipin (CL) is an important component of the inner mitochondrial membrane where it constitutes about 20% of the total lipid composition. It is essential for the optimal function of numerous enzymes that are involved in mitochondrial energy metabolism (Wikipedia). Cardiolipin biosynthesis occurs mainly in the mitochondria, but there also exists an alternative synthesis route for CDP-diacylglycerol that takes place in the endoplasmic reticulum. This second route may supplement this pathway. All membrane-localized enzymes are coloured dark green in the image. First, dihydroxyacetone phosphate (or glycerone phosphate) from glycolysis is used by the cytosolic enzyme glycerol-3-phosphate dehydrogenase [NAD(+)] to synthesize sn-glycerol 3-phosphate. Second, the mitochondrial outer membrane enzyme glycerol-3-phosphate acyltransferase esterifies an acyl-group to the sn-1 position of sn-glycerol 3-phosphate to form 1-acyl-sn-glycerol 3-phosphate (lysophosphatidic acid or LPA). Third, the enzyme 1-acyl-sn-glycerol-3-phosphate acyltransferase converts LPA into phosphatidic acid (PA or 1,2-diacyl-sn-glycerol 3-phosphate) by esterifying an acyl-group to the sn-2 position of the glycerol backbone. PA is then transferred to the inner mitochondrial membrane to continue cardiolipin synthesis. Fourth, magnesium-dependent phosphatidate cytidylyltransferase catalyzes the conversion of PA into CDP-diacylglycerol. Fifth, CDP-diacylglycerol--glycerol-3-phosphate 3-phosphatidyltransferase synthesizes phosphatidylglycerophosphate (PGP). Sixth, phosphatidylglycerophosphatase and protein-tyrosine phosphatase dephosphorylates PGP to form phosphatidylglycerol (PG). Last, cardiolipin synthase catalyzes the synthesis of cardiolipin by transferring a phosphatidyl group from a second CDP-diacylglycerol to PG. It requires a divalent metal cation cofactor.

References:
PMID 15057822, PMID 22673903, PMID 15489334, PMID 15632090